One subsystem of modelBMS (matthiaskoenig/cyfluxviz-toolbox), a genome-scale metabolic model of Escherichia coli str. K-12 substr. MG1655: 42 reactions and 15 genes.

1. acyl-CoA dehydrogenase (octadecanoyl-CoA)
   FAD + Stearoyl-CoA (n-C18:0CoA) <-> FADH2 + trans-Octadec-2-enoyl-CoA  (cytoplasm)
   Genes: fadE

2. 3-hydroxyacyl-CoA dehydratase (3-hydroxyoctadecanoyl-CoA), EC 4.2.1.134, 4.2.1.17
   (S)-3-Hydroxyoctadecanoyl-CoA <-> H2O + trans-Octadec-2-enoyl-CoA  (cytoplasm)
   Genes: (fadB) or (fadJ)

3. 3-hydroxyacyl-CoA dehydratase (3-hydroxybutanoyl-CoA), EC 4.2.1.150, 4.2.1.17, 4.2.1.55
   (S)-3-Hydroxybutanoyl-CoA <-> H2O + Crotonoyl-CoA  (cytoplasm)
   Genes: (fadB) or (fadJ)

4. acyl-CoA dehydrogenase (butanoyl-CoA), EC 1.3.3.6, 1.3.8.1, 1.3.8.7
   Butanoyl-CoA + FAD <-> Crotonoyl-CoA + FADH2  (cytoplasm)
   Genes: fadE

5. 3-hydroxyacyl-CoA dehydratase (3-hydroxyhexanoyl-CoA), EC 4.2.1.17, 4.2.1.74
   (S)-3-Hydroxyhexanoyl-CoA <-> H2O + trans-Hex-2-enoyl-CoA  (cytoplasm)
   Genes: (fadB) or (fadJ)

6. acyl-CoA dehydrogenase (hexanoyl-CoA), EC 1.3.99.3
   FAD + Hexanoyl-CoA (n-C6:0CoA) <-> FADH2 + trans-Hex-2-enoyl-CoA  (cytoplasm)
   Genes: fadE

7. 3-hydroxyacyl-CoA dehydratase (3-hydroxyoctanoyl-CoA), EC 4.2.1.17, 4.2.1.74
   (S)-3-Hydroxyoctanoyl-CoA <-> H2O + trans-Oct-2-enoyl-CoA  (cytoplasm)
   Genes: (fadJ) or (fadB)

8. acyl-CoA dehydrogenase (octanoyl-CoA), EC 1.3.3.6, 1.3.8.7, 1.3.8.8
   FAD + Octanoyl-CoA (n-C8:0CoA) <-> FADH2 + trans-Oct-2-enoyl-CoA  (cytoplasm)
   Genes: fadE

9. 3-hydroxyacyl-CoA dehydratase (3-hydroxydecanoyl-CoA), EC 4.2.1.17, 4.2.1.74
   (S)-3-Hydroxydecanoyl-CoA <-> H2O + trans-Dec-2-enoyl-CoA  (cytoplasm)
   Genes: (fadB) or (fadJ)

10. acyl-CoA dehydrogenase (decanoyl-CoA), EC 1.3.99.3
   FAD + Decanoyl-CoA (n-C10:0CoA) <-> FADH2 + trans-Dec-2-enoyl-CoA  (cytoplasm)
   Genes: fadE

11. 3-hydroxyacyl-CoA dehydratase (3-hydroxydodecanoyl-CoA), EC 4.2.1.17, 4.2.1.74
   (S)-3-Hydroxydodecanoyl-CoA <-> H2O + trans-Dodec-2-enoyl-CoA  (cytoplasm)
   Genes: (fadB) or (fadJ)

12. acyl-CoA dehydrogenase (dodecanoyl-CoA), EC 1.3.3.6, 1.3.8.7, 1.3.8.8
   FAD + Dodecanoyl-CoA (n-C12:0CoA) <-> FADH2 + trans-Dodec-2-enoyl-CoA  (cytoplasm)
   Genes: fadE

13. 3-hydroxyacyl-CoA dehydratase (3-hydroxytetradecanoyl-CoA), EC 4.2.1.17, 4.2.1.74
   (S)-3-Hydroxytetradecanoyl-CoA <-> H2O + trans-Tetradec-2-enoyl-CoA  (cytoplasm)
   Genes: (fadB) or (fadJ)

14. acyl-CoA dehydrogenase (tetradecanoyl-CoA), EC 1.3.3.6, 1.3.8.7, 1.3.8.8
   FAD + Tetradecanoyl-CoA (n-C14:0CoA) <-> FADH2 + trans-Tetradec-2-enoyl-CoA  (cytoplasm)
   Genes: fadE

15. 3-hydroxyacyl-CoA dehydratase (3-hydroxyhexadecanoyl-CoA), EC 4.2.1.17, 4.2.1.74
   (S)-3-Hydroxyhexadecanoyl-CoA <-> H2O + trans-Hexadec-2-enoyl-CoA  (cytoplasm)
   Genes: (fadB) or (fadJ)

16. acyl-CoA dehydrogenase (hexadecanoyl-CoA), EC 1.3.3.6, 1.3.8.7, 1.3.8.8
   FAD + Palmitoyl-CoA (n-C16:0CoA) <-> FADH2 + trans-Hexadec-2-enoyl-CoA  (cytoplasm)
   Genes: fadE

17. 3-hydroxyacyl-CoA dehydrogenase (acetoacetyl-CoA), EC 1.1.1.35
   NAD+ + (S)-3-Hydroxybutanoyl-CoA -> H+ + NADH + Acetoacetyl-CoA  (cytoplasm)
   Genes: (fadB) or (fadJ)

18. acetyl-CoA C-acetyltransferase, EC 2.3.1.9
   2 Acetyl-CoA <-> Acetoacetyl-CoA + CoA  (cytoplasm)
   Genes: atoB

19. 3-ketoacyl-CoA thiolase, EC 2.3.1.9
   Acetoacetyl-CoA + CoA -> 2 Acetyl-CoA  (cytoplasm)
   Genes: (fadI) or (fadA)

20. acetyl-CoA carboxylase, EC 6.4.1.2
   ATP + Acetyl-CoA + Bicarbonate -> ADP + H+ + Phosphate + Malonyl-CoA  (cytoplasm)
   Genes: accA and accB and accC and accD

21. Malonyl-CoA-ACP transacylase, EC 2.3.1.-, 2.3.1.0, 2.3.1.39
   acyl carrier protein + Malonyl-CoA <-> Malonyl-[acyl-carrier protein] + CoA  (cytoplasm)
   Genes: (acpP) and (fabD)

22. beta-ketoacyl-ACP synthase, EC 2.3.1.-, 2.3.1.179, 2.3.1.180
   H+ + Malonyl-[acyl-carrier protein] + Acetyl-ACP -> Acetoacetyl-ACP + acyl carrier protein + CO2  (cytoplasm)
   Genes: (fabB) or (fabF)

23. Acetyl-CoA ACP transacylase, EC 2.3.1.-, 2.3.1.179, 2.3.1.180
   acyl carrier protein + Acetyl-CoA <-> CoA + Acetyl-ACP  (cytoplasm)
   Genes: (fabH) and (acpP)

24. beta-ketoacyl-ACP synthase (2), EC 2.3.1.180
   H+ + Malonyl-[acyl-carrier protein] + Acetyl-CoA -> Acetoacetyl-ACP + CO2 + CoA  (cytoplasm)
   Genes: fabH

25. Malonyl-ACP decarboxylase, EC 2.3.1, 4.1.1.87
   H+ + Malonyl-[acyl-carrier protein] -> CO2 + Acetyl-ACP  (cytoplasm)
   Genes: fabB

26. 3-hydroxyacyl-CoA dehydrogenase (3-oxohexanoyl-CoA), EC 1.1.1.211, 1.1.1.35
   NAD+ + (S)-3-Hydroxyhexanoyl-CoA -> H+ + NADH + 3-Oxohexanoyl-CoA  (cytoplasm)
   Genes: (fadB) or (fadJ)

27. 3-ketoacyl-CoA thiolase
   CoA + 3-Oxohexanoyl-CoA -> Acetyl-CoA + Butanoyl-CoA  (cytoplasm)
   Genes: (fadA) or (fadI)

28. 3-hydroxyacyl-CoA dehydrogenase (3-oxooctanoyl-CoA), EC 1.1.1.211, 1.1.1.35
   NAD+ + (S)-3-Hydroxyoctanoyl-CoA -> H+ + NADH + 3-Oxooctanoyl-CoA  (cytoplasm)
   Genes: (fadJ) or (fadB)

29. 3-ketoacyl-CoA thiolase
   CoA + 3-Oxooctanoyl-CoA -> Acetyl-CoA + Hexanoyl-CoA (n-C6:0CoA)  (cytoplasm)
   Genes: (fadI) or (fadA)

30. 3-hydroxyacyl-CoA dehydrogenase (3-oxodecanoyl-CoA), EC 1.1.1.211, 1.1.1.35
   NAD+ + (S)-3-Hydroxydecanoyl-CoA -> H+ + NADH + 3-Oxodecanoyl-CoA  (cytoplasm)
   Genes: (fadB) or (fadJ)

31. 3-ketoacyl-CoA thiolase
   CoA + 3-Oxodecanoyl-CoA -> Acetyl-CoA + Octanoyl-CoA (n-C8:0CoA)  (cytoplasm)
   Genes: (fadI) or (fadA)

32. 3-hydroxyacyl-CoA dehydrogenase (3-oxododecanoyl-CoA), EC 1.1.1.211, 1.1.1.35
   NAD+ + (S)-3-Hydroxydodecanoyl-CoA -> H+ + NADH + 3-Oxododecanoyl-CoA  (cytoplasm)
   Genes: (fadB) or (fadJ)

33. 3-ketoacyl-CoA thiolase
   CoA + 3-Oxododecanoyl-CoA -> Acetyl-CoA + Decanoyl-CoA (n-C10:0CoA)  (cytoplasm)
   Genes: (fadI) or (fadA)

34. 3-hydroxyacyl-CoA dehydrogenase (3-oxotetradecanoyl-CoA), EC 1.1.1.211, 1.1.1.35
   NAD+ + (S)-3-Hydroxytetradecanoyl-CoA -> H+ + NADH + 3-Oxotetradecanoyl-CoA  (cytoplasm)
   Genes: (fadB) or (fadJ)

35. 3-ketoacyl-CoA thiolase
   CoA + 3-Oxotetradecanoyl-CoA -> Acetyl-CoA + Dodecanoyl-CoA (n-C12:0CoA)  (cytoplasm)
   Genes: (fadA) or (fadI)

36. 3-hydroxyacyl-CoA dehydrogenase (3-oxohexadecanoyl-CoA), EC 1.1.1.211, 1.1.1.35
   NAD+ + (S)-3-Hydroxyhexadecanoyl-CoA -> H+ + NADH + 3-Oxohexadecanoyl-CoA  (cytoplasm)
   Genes: (fadB) or (fadJ)

37. 3-ketoacyl-CoA thiolase
   CoA + 3-Oxohexadecanoyl-CoA -> Acetyl-CoA + Tetradecanoyl-CoA (n-C14:0CoA)  (cytoplasm)
   Genes: (fadA) or (fadI)

38. 3-hydroxyacyl-CoA dehydrogenase (3-oxooctadecanoyl-CoA), EC 1.1.1.35
   NAD+ + (S)-3-Hydroxyoctadecanoyl-CoA -> H+ + NADH + 3-Oxooctadecanoyl-CoA  (cytoplasm)
   Genes: (fadB) or (fadJ)

39. 3-ketoacyl-CoA thiolase
   CoA + 3-Oxooctadecanoyl-CoA -> Acetyl-CoA + Palmitoyl-CoA (n-C16:0CoA)  (cytoplasm)
   Genes: (fadA) or (fadI)

40. hexadecenoyl-coa cis-trans isomerization
   Hexadecenoyl-CoA (n-C16:1CoA) -> trans-Hexadec-2-enoyl-CoA  (cytoplasm)
   Genes: fadB

41. Octadecenoyl-coa cis-trans isomerization
   Octadecenoyl-CoA (n-C18:1CoA) -> trans-Octadec-2-enoyl-CoA  (cytoplasm)
   Genes: fadB

42. tetradecenoyl-coa cis-trans isomerization
   Tetradecenoyl-CoA (n-C14:1CoA) -> trans-Tetradec-2-enoyl-CoA  (cytoplasm)
   Genes: fadB

Genes: atoB, accA, accB, accC, accD, fadE, fabH, acpP, fadB, fadJ, fabB, fabF, fadI, fadA, fabD

Subsystem: Membrane Lipid Metabolism